Galactonate degradation, De Ley-Doudoroff pathway, galactonate => glycerate-3P in an organism or community that the file does not name
Subsystem of kegg_model (ArnaudBelcour/kegg2bipartitegraph), a genome-scale metabolic model of an organism or community that the file does not name. It holds 6 reactions and 13 genes.

reaction | equation | compartment | EC | gene rule | PMID
R03033: D-galactonate hydro-lyase | D-Galactonate => 2-Dehydro-3-deoxy-D-galactonate + H2O | cytosol | - | K01684 or K05308 | -
R03387: ATP:2-dehydro-3-deoxy-D-galactonate 6-phosphotransferase | ATP + 2-Dehydro-3-deoxy-D-galactonate => ADP + 2-Dehydro-3-deoxy-6-phospho-D-galactonate | cytosol | - | K00883 or K18126 or K28886 | -
R01064: 2-dehydro-3-deoxy-6-phospho-D-galactonate D-glyceraldehyde-3-phospho-lyase (pyruvate-forming) | 2-Dehydro-3-deoxy-6-phospho-D-galactonate => Pyruvate + D-Glyceraldehyde 3-phosphate | cytosol | - | K01631 or K11395 or K28887 | -
R01061: D-glyceraldehyde-3-phosphate:NAD+ oxidoreductase (phosphorylating) | D-Glyceraldehyde 3-phosphate + Orthophosphate + NAD+ => 3-Phospho-D-glyceroyl phosphate + NADH + H+ | cytosol | - | K00134 or K00150 or K10705 | -
R01063: D-glyceraldehyde-3-phosphate:NADP+ oxidoreductase (phosphorylating) | D-Glyceraldehyde 3-phosphate + Orthophosphate + NADP+ => 3-Phospho-D-glyceroyl phosphate + NADPH + H+ | cytosol | - | K00150 or K05298 | -
R01512: ATP:3-phospho-D-glycerate 1-phosphotransferase | ATP + 3-Phospho-D-glycerate => ADP + 3-Phospho-D-glyceroyl phosphate | cytosol | - | K00927 | -